One subsystem of 1496.3074.PATRIC.KEGGprot.bhi (csbl/cdifficile_diet_interactions), a genome-scale metabolic model of an organism or community that the file does not name: 16 reactions and 33 genes.
The model file names no subsystems; reactions are grouped by the subsystem or pathway that their identifiers have in BiGG, VMH, KEGG or MetaCyc, so a group may be only a fragment of its pathway.
Gene identifiers with a prefix, such as exm:U719_13050, appear to be sequence matches in KEGG and can belong to other species.

1. D-Arabino-Hex-3-Ulose-6-Phosphate Isomerase, EC 5.3.1.27
   D-arabino-6-Phospho-hex-3-ulose <-> 6-O-phosphonato-beta-D-fructofuranose  (cytosol)
   Genes: exm:U719_13050 or mfv:Mfer_1158 or mthr:MSTHT_0838 or ast:Asulf_00165

2. D-Fructose 6-phosphate:D-glyceraldehyde-3-phosphate glycolaldehyde transferase, EC 2.2.1.1
   D-Xylulose5-phosphate + D-Erythrose4-phosphate <-> Glyceraldehyde3-phosphate + 6-O-phosphonato-beta-D-fructofuranose  (cytosol)
   Genes: cdf:CD630_23210 or rfa:A3L23_04943 or cdf:CD630_34590 or cdf:CD630_34600 or apv:Apar_0129 or cdf:CD630_23220

3. Transketolase, EC 2.2.1.1
   D-Xylulose5-phosphate + alpha-D-Ribose 5-phosphate <-> Glyceraldehyde3-phosphate + Sedoheptulose7-phosphate  (cytosol)
   Genes: cdf:CD630_23210 or rfa:A3L23_04943 or cdf:CD630_34590 or cdf:CD630_34600 or apv:Apar_0129 or cdf:CD630_23220

4. 2-Deoxy-D-Ribose-5-Phosphate Acetaldehyde-Lyase (D-Glyceraldehyde-3-Phosphate-Forming), EC 4.1.2.4
   deoxyribose-5-phosphate <-> Acetaldehyde + Glyceraldehyde3-phosphate  (cytosol)
   Genes: cdf:CD630_15020

5. 2-Dehydro-3-Deoxy-D-Gluconate-6-Phosphate D-Glyceraldehyde-3-Phosphate-Lyase, EC 4.1.2.-, 4.1.2.14
   2-Keto-3-deoxy-6-phosphogluconate <-> Pyruvate + Glyceraldehyde3-phosphate  (cytosol)
   Genes: cdc:CD196_3441 or str:Sterm_0677

6. Transaldolase, EC 2.2.1.2
   Glyceraldehyde3-phosphate + Sedoheptulose7-phosphate <-> D-fructose-6-phosphate + D-Erythrose4-phosphate  (cytosol)
   Genes: cdf:CD630_23290 or pbq:C3V37_00130

7. ATP:(R)-glycerate 2-phosphotransferase, EC 2.7.1.-, 2.7.1.165, 2.7.1.31
   Glycerate + ATP <-> ADP + H+ + 2-Phospho-D-glycerate  (cytosol)
   Genes: caer:CSV91_07250 or cdc:CD196_2876

8. Phosphoglucomutase, EC 5.4.2.2, 5.4.2.7
   Ribose 1-phosphate <-> alpha-D-Ribose 5-phosphate  (cytosol)
   Genes: cdf:CD630_27800 or salx:SALLE_v1c03860 or cdc:CD196_1083 or cdf:CD630_15770

9. Ribokinase, EC 2.7.1.15
   D-Ribose + ATP <-> ADP + H+ + ribose-5-phosphate  (cytosol)
   Genes: mbj:KQ51_01759 or pvl:AOB99_08105 or cdc:CD196_0315

10. 5-phosphoribose pyrophosphorylase, EC 2.7.6.1
   ATP + ribose-5-phosphate <-> AMP + H+ + PRPP  (cytosol)
   Genes: cdf:CD630_35140

11. 5-phosphoribose isomerase, EC 5.3.1.6
   ribose-5-phosphate <-> D-Ribulose5-phosphate  (cytosol)
   Genes: cdf:CD630_34800 or hor:Hore_17930 or cdf:CD630_23200

12. Erythrose-4-Phosphate Epimerase, EC 5.1.3.1
   D-Ribulose5-phosphate <-> D-Xylulose5-phosphate  (cytosol)
   Genes: cdf:CD630_25750 or cdf:CD630_23190

13. Phosphogluconate Dehydrogenase (Decarboxylating), EC 1.1.1.351, 1.1.1.44
   6-Phospho-D-gluconate + NADP <-> NADPH + CO2 + D-Ribulose5-phosphate  (cytosol)
   Genes: mkr:MKOR_00050 or snu:SPNA45_01674

14. 2-Deoxy-D-ribose 1-phosphate 1,5-phosphomutase, EC 5.4.2.7
   deoxyribose-1-phosphate <-> deoxyribose-5-phosphate  (cytosol)
   Genes: cdc:CD196_1083

15. Deoxyribokinase, EC 2.7.1.15
   ADP + H+ + deoxyribose-5-phosphate <-> Thyminose + ATP  (cytosol)
   Genes: mbj:KQ51_01759 or pvl:AOB99_08105 or cdc:CD196_0315

16. ATP:2-dehydro-3-deoxy-D-gluconate 6-phosphotransferase, EC 2.7.1.45
   ATP + 2-keto-3-deoxygluconate <-> 2-Dehydro-3-deoxy-D-galactonate 6-phosphate + ADP + H+  (cytosol)
   Genes: cdc:CD196_3453

Genes: exm:U719_13050, mfv:Mfer_1158, mthr:MSTHT_0838, ast:Asulf_00165, cdf:CD630_23210, rfa:A3L23_04943, cdf:CD630_34590, cdf:CD630_34600, apv:Apar_0129, cdf:CD630_23220, cdf:CD630_25750, cdf:CD630_23190, caer:CSV91_07250, cdc:CD196_2876, cdf:CD630_35140, cdf:CD630_27800, salx:SALLE_v1c03860, cdc:CD196_1083, cdf:CD630_15770, cdf:CD630_15020, mbj:KQ51_01759, pvl:AOB99_08105, cdc:CD196_0315, cdc:CD196_3441, str:Sterm_0677, cdf:CD630_34800, hor:Hore_17930, cdf:CD630_23200, cdf:CD630_23290, pbq:C3V37_00130, mkr:MKOR_00050, snu:SPNA45_01674, cdc:CD196_3453

Subsystem: Pentose phosphate pathway